One subsystem of Generic genome-scale metabolic model of Homo sapiens (saracardoso/Metabolic_Models), a genome-scale metabolic model of Homo sapiens: 21 reactions and 39 genes.

1. HMR_0001, EC 3.1.1.34, 3.1.1.23
   chylomicron -> chylomicron remnant + 77243 TAG-chylomicron pool  (extracellular)
   Genes: MGLL or ABHD12 or SDC1 or HSPG2 or ABHD6 or LPL or GPIHBP1
   Evidence: PMID 3942763, 1279089, 5057882, 8728311, 16200213

2. Lipoprotein Lipase, EC 3.1.1.34
   H2O + TAG-chylomicron pool -> 1,2-diacylglycerol-chylomicron pool + fatty acid-chylomicron pool  (extracellular)
   Genes: LPL

3. Triacylglycerol Lipase, EC 3.1.1.3
   1,2-diacylglycerol-chylomicron pool + H2O -> 1-acylglycerol-chylomicron pool + fatty acid-chylomicron pool  (extracellular)
   Genes: PNPLA4 or LIPE or PNPLA3 or LIPG or AADAC or DAGLA or DAGLB or LIPC or CEL or PNLIP or PNPLA2 or LIPF or PNLIPRP1 or PNLIPRP3 or PNLIPRP2

4. HMR_0005, EC 3.1.1.23
   1-acylglycerol-chylomicron pool + H2O -> glycerol + fatty acid-chylomicron pool  (cytosol)
   Genes: MGLL or ABHD12 or ABHD6

5. HMR_0449, EC 1.1.5.3
   FAD + sn-glycerol-3-phosphate -> DHAP + FADH2  (mitochondria)
   Genes: GPD2
   Evidence: PMID 7821823, 8687421, 8163052

6. HMR_0668, EC 3.1.1.3
   1,2-diacylglycerol-LD-PI pool + H2O -> 1-acylglycerol-LD-PI pool + H+ + fatty acid pool  (cytosol)
   Genes: PNPLA4 or LIPE or PNPLA3 or LIPG or AADAC or DAGLA or DAGLB or LIPC or CEL or PNLIP or PNPLA2 or LIPF or PNLIPRP1 or PNLIPRP3 or PNLIPRP2
   Evidence: PMID 11812220, 15224187

7. HMR_0683, EC 3.1.1.23
   1-acylglycerol-LD-PI pool + H2O -> glycerol + H+ + fatty acid pool  (cytosol)
   Genes: MGLL or ABHD12 or ABHD6
   Evidence: PMID 15272052, 8526865, 889853, 9341166

8. HMR_0669, EC 3.1.1.3
   1,2-diacylglycerol-LD-PC pool + H2O -> 1-acylglycerol-LD-PC pool + H+ + fatty acid pool  (cytosol)
   Genes: PNPLA4 or LIPE or PNPLA3 or LIPG or AADAC or DAGLA or DAGLB or LIPC or CEL or PNLIP or PNPLA2 or LIPF or PNLIPRP1 or PNLIPRP3 or PNLIPRP2
   Evidence: PMID 11812220, 15224187

9. HMR_0680, EC 3.1.1.23
   1-acylglycerol-LD-PC pool + H2O -> glycerol + H+ + fatty acid pool  (cytosol)
   Genes: MGLL or ABHD12 or ABHD6
   Evidence: PMID 15272052, 8526865, 889853, 9341166

10. HMR_0670, EC 3.1.1.3
   1,2-diacylglycerol-LD-PE pool + H2O -> 1-acylglycerol-LD-PE pool + H+ + fatty acid pool  (cytosol)
   Genes: PNPLA4 or LIPE or PNPLA3 or LIPG or AADAC or DAGLA or DAGLB or LIPC or CEL or PNLIP or PNPLA2 or LIPF or PNLIPRP1 or PNLIPRP3 or PNLIPRP2
   Evidence: PMID 11812220, 15224187

11. HMR_0681, EC 3.1.1.23
   1-acylglycerol-LD-PE pool + H2O -> glycerol + H+ + fatty acid pool  (cytosol)
   Genes: MGLL or ABHD12 or ABHD6
   Evidence: PMID 15272052, 8526865, 889853, 9341166

12. HMR_0671, EC 3.1.1.3
   1,2-diacylglycerol-LD-PS pool + H2O -> 1-acylglycerol-LD-PS pool + H+ + fatty acid pool  (cytosol)
   Genes: PNPLA4 or LIPE or PNPLA3 or LIPG or AADAC or DAGLA or DAGLB or LIPC or CEL or PNLIP or PNPLA2 or LIPF or PNLIPRP1 or PNLIPRP3 or PNLIPRP2
   Evidence: PMID 11812220, 15224187

13. HMR_0682, EC 3.1.1.23
   1-acylglycerol-LD-PS pool + H2O -> glycerol + H+ + fatty acid pool  (cytosol)
   Genes: MGLL or ABHD12 or ABHD6
   Evidence: PMID 15272052, 8526865, 889853, 9341166

14. Triacylglycerol Lipase, EC 3.1.1.3
   1,2-diacylglycerol-LD-SM pool + H2O -> 1-acylglycerol-LD-SM pool + H+ + fatty acid pool  (cytosol)
   Genes: PNPLA4 or LIPE or PNPLA3 or LIPG or AADAC or DAGLA or DAGLB or LIPC or CEL or PNLIP or PNPLA2 or LIPF or PNLIPRP1 or PNLIPRP3 or PNLIPRP2
   Evidence: PMID 11812220, 15224187

15. HMR_0684, EC 3.1.1.23
   1-acylglycerol-LD-SM pool + H2O -> glycerol + H+ + fatty acid pool  (cytosol)
   Genes: MGLL or ABHD12 or ABHD6
   Evidence: PMID 15272052, 8526865, 889853, 9341166

16. HMR_7588, EC 2.3.1.42
   DHAP + acyl-CoA pool -> acylglycerone-phosphate + CoA  (cytosol)
   Genes: GNPAT

17. HMR_0604, EC 2.7.1.107
   1,2-diacylglycerol-LD-TAG pool + ATP -> ADP + H+ + phosphatidate-LD-TAG pool  (cytosol)
   Genes: DGKG or DGKA or DGKD or DGKH or DGKB or DGKQ or DGKZ or DGKE or DGKI or DGKK

18. HMR_0605, EC 2.3.1.20, 2.3.1.22
   1,2-diacylglycerol-LD-TAG pool + acyl-CoA pool -> CoA + TAG-LD pool  (cytosol)
   Genes: DGAT2 or MOGAT3 or MOGAT1 or MOGAT2 or DGAT1
   Evidence: PMID 9789033

19. HMR_0665, EC 3.1.1.3
   H2O + TAG-LD pool -> 1,2-diacylglycerol-LD-TAG pool + H+ + fatty acid pool  (cytosol)
   Genes: PNPLA4 or LIPE or PNPLA3 or LIPG or AADAC or DAGLA or DAGLB or LIPC or CEL or PNLIP or PNPLA2 or LIPF or PNLIPRP1 or PNLIPRP3 or PNLIPRP2
   Evidence: PMID 11812220, 15224187

20. HMR_0667, EC 3.1.1.3
   1,2-diacylglycerol-LD-TAG pool + H2O -> 1-acylglycerol-LD-TG1 pool + H+ + fatty acid pool  (cytosol)
   Genes: PNPLA4 or LIPE or PNPLA3 or LIPG or AADAC or DAGLA or DAGLB or LIPC or CEL or PNLIP or PNPLA2 or LIPF or PNLIPRP1 or PNLIPRP3 or PNLIPRP2
   Evidence: PMID 11812220, 15224187

21. HMR_0679, EC 3.1.1.23
   1-acylglycerol-LD-TG1 pool + H2O -> glycerol + H+ + fatty acid pool  (cytosol)
   Genes: MGLL or ABHD12 or ABHD6
   Evidence: PMID 15272052, 8526865, 889853, 9341166

Subsystem: Acylglycerides metabolism